Path2Models BMID000000142258: Valine, leucine and isoleucine biosynthesis
Organism: Thermoanaerobacterium thermosaccharolyticum M0795
23 reactions and 10 genes.
The model assigns no subsystems; reactions are grouped by the KEGG pathway of their KEGG reaction, so a group may be only a fragment of its pathway. Arrows are two-way because the pipeline did not curate directions.

- H2O + citraconate(2-) ⇌ D-erythro-3-methylmalate(2-) in the intracellular. R03898 (EC 4.2.1.35), encoded by Thethe_00015 or Thethe_00016. KEGG R03898.
- NADH(2-) + CO(2) + 2-oxobutanoate ⇌ D-erythro-3-methylmalate(2-) + NAD(+) in the intracellular. (2R,3S)-3-methylmalate:NAD+ oxidoreductase (EC 1.1.1.85, 1.1.1.n5), encoded by Thethe_00017. KEGG R00994.
- H(+) + NADH(2-) + (2S)-2-isopropyl-3-oxosuccinate(2-) ⇌ NAD(+) + (2R,3S)-3-isopropylmalate(2-) in the intracellular. 3-Isopropylmalate:NAD+ oxidoreductase (EC 1.1.1.85), encoded by Thethe_00017. KEGG R04426.
- (2R,3S)-3-isopropylmalate(2-) ⇌ 2-isopropylmaleate(2-) + H2O in the intracellular. 3-Isopropylmalate hydro-lyase (EC 4.2.1.33), encoded by Thethe_00015 or Thethe_00016. KEGG R04001.
- (2S)-2-isopropylmalate(2-) ⇌ 2-isopropylmaleate(2-) + H2O in the intracellular. 2-Isopropylmalate hydro-lyase (EC 4.2.1.33), encoded by Thethe_00015 or Thethe_00016. KEGG R03968.
- H(+) + NADH(2-) + NH4(+) + 4-methyl-2-oxopentanoate ⇌ L-leucine zwitterion + H2O + NAD(+) in the intracellular. L-leucine:NAD+ oxidoreductase (deaminating) (EC 1.4.1.9), encoded by Thethe_01112. KEGG R01088.
- 4-methyl-2-oxopentanoate + L-glutamate ⇌ L-leucine zwitterion + 2-oxoglutarate in the intracellular. L-Leucine:2-oxoglutarate aminotransferase (EC 2.6.1.42, 2.6.1.6, 2.6.1.67), encoded by Thethe_01112. KEGG R01090.
- 3-methyl-2-oxobutanoate + L-glutamate ⇌ L-valine zwitterion + 2-oxoglutarate in the intracellular. L-Valine:2-oxoglutarate aminotransferase (EC 2.6.1.42, 2.6.1.6), encoded by Thethe_01112. KEGG R01214.
- 2-oxoglutarate + L-isoleucine zwitterion ⇌ (S)-3-methyl-2-oxovalerate + L-glutamate in the intracellular. L-Isoleucine:2-oxoglutarate aminotransferase (EC 2.6.1.42, 2.6.1.67), encoded by Thethe_01112. KEGG R02199.
- H2O + (S)-3-methyl-2-oxovalerate ⇌ (2R,3R)-2,3-dihydroxy-3-methylpentanoate in the intracellular. (R)-2,3-Dihydroxy-3-methylpentanoate hydro-lyase (EC 4.2.1.9), encoded by Thethe_00018. KEGG R05070.
- H(+) + (R)-3-hydroxy-3-methyl-2-oxopentanoate + NADPH ⇌ (2R,3R)-2,3-dihydroxy-3-methylpentanoate + NADP(+) in the intracellular. (R)-2,3-Dihydroxy-3-methylpentanoate:NADP+ oxidoreductase (isomerizing) (EC 1.1.1.86), encoded by Thethe_00013. KEGG R05068.
- H(+) + 3-hydroxy-3-methyl-2-oxobutanoate + NADPH ⇌ NADP(+) + 2,3-dihydroxy-3-methylbutanoate in the intracellular. (R)-2,3-Dihydroxy-3-methylbutanoate:NADP+ oxidoreductase (isomerizing) (EC 1.1.1.86), encoded by Thethe_00013. KEGG R04440.
- 2,3-dihydroxy-3-methylbutanoate ⇌ H2O + 3-methyl-2-oxobutanoate in the intracellular. 2,3-Dihydroxy-3-methylbutanoate hydro-lyase (EC 4.2.1.9), encoded by Thethe_00018. KEGG R01209, R04441.
- H2O + acetyl-CoA(4-) + 3-methyl-2-oxobutanoate ⇌ H(+) + CoA + (2S)-2-isopropylmalate(2-) in the intracellular. acetyl-CoA:3-methyl-2-oxobutanoate C-acetyltransferase (thioester-hydrolysing, carboxymethyl-forming) (EC 2.3.3.13, 4.1.3.12), encoded by Thethe_00014 or Thethe_02083. KEGG R01213.
- 3-methyl-2-oxobutanoate + L-alanine zwitterion ⇌ L-valine zwitterion + pyruvate in the intracellular. L-Valine:pyruvate aminotransferase (EC 2.6.1.66), encoded by Thethe_01112. KEGG R01215.
- H(+) + 2-oxobutanoate + pyruvate ⇌ (S)-2-hydroxy-2-ethyl-3-oxobutanoate + CO(2) in the intracellular. pyruvate:2-oxobutanoate acetaldehydetransferase (decarboxylating) (EC 2.2.1.6, 4.1.3.18), encoded by Thethe_00012 or Thethe_00019. KEGG R08648.
- (S)-2-hydroxy-2-ethyl-3-oxobutanoate ⇌ (R)-3-hydroxy-3-methyl-2-oxopentanoate in the intracellular. (S)-2-Aceto-2-hydroxybutanoate:NADP+ oxidoreductase (isomerizing) (EC 1.1.1.86, 5.4.99.3), encoded by Thethe_00013. KEGG R05069.
- H(+) + 2 pyruvate ⇌ CO(2) + 2-acetyllactate in the intracellular. pyruvate:pyruvate acetaldehydetransferase (decarboxylating) (EC 2.2.1.6, 4.1.3.18), encoded by Thethe_00012 or Thethe_00019. KEGG R00006, R00226.
- 3-hydroxy-3-methyl-2-oxobutanoate ⇌ 2-acetyllactate in the intracellular. 2-Acetolactate methylmutase (EC 1.1.1.86, 5.4.99.3), encoded by Thethe_00013. KEGG R03052, R05071.
- H(+) + (2S)-2-isopropyl-3-oxosuccinate(2-) ⇌ CO(2) + 4-methyl-2-oxopentanoate in the intracellular. R01652 (EC 1.1.1.85), encoded by Thethe_00017. KEGG R01652.
- H(+) + NADH(2-) + NH4(+) + 3-methyl-2-oxobutanoate ⇌ L-valine zwitterion + H2O + NAD(+) in the intracellular. L-Valine:NAD+ oxidoreductase(deaminating) (EC 1.4.1.23, 1.4.1.9), encoded by Thethe_01112. KEGG R01434.
- H2O + L-isoleucine zwitterion + NAD(+) ⇌ H(+) + NADH(2-) + NH4(+) + (S)-3-methyl-2-oxovalerate in the intracellular. L-Isoleucine:NAD+ oxidoreductase(deaminating) (EC 1.4.1.9), encoded by Thethe_01112. KEGG R02196.
- H2O + citraconate(2-) ⇌ D-citramalate(2-) in the intracellular. (R)-2-Methylmalate hydro-lyase (EC 4.2.1.35), encoded by Thethe_00015 or Thethe_00016. KEGG R03896.